One subsystem of AGORA2 Fusobacterium ulcerans ATCC 49185, a genome-scale metabolic model of Fusobacterium ulcerans ATCC 49185, version 2.01: 12 reactions and 18 genes.

1. L-Arogenate hydro-lyase, EC 4.2.1.51
   L-Arogenate + H+ -> CO2 + H2O + L-phenylalanine  (cytosol)
   Genes: 469617.3.2121_14.peg

2. Phenylalanine Transaminase, EC 2.6.1.1, 2.6.1.42, 2.6.1.5, 2.6.1.57, 2.6.1.58, 2.6.1.9
   2-Oxoglutarate + L-phenylalanine <-> L-glutamate + keto-phenylpyruvate  (cytosol)
   Genes: 469617.3.1224_21.peg or 469617.3.1702_21.peg or 469617.3.1860_21.peg or 469617.3.2633_16_21.peg or 469617.3.2633_16_21.peg or 469617.3.3007_21.peg or 469617.3.3046_21.peg or 469617.3.581_21.peg or 469617.3.848_21.peg

3. 3-deoxy-D-arabino-heptulosonate 7-phosphate synthetase, EC 4.1.2.15
   D-Erythrose 4-phosphate + H2O + Phosphoenolpyruvate -> 2-Dehydro-3-deoxy-D-arabino-heptonate 7-phosphate + phosphate  (cytosol)
   Genes: 469617.3.peg.1129 or 469617.3.peg.2444

4. 3-dehydroquinate synthase, EC 4.2.3.4
   2-Dehydro-3-deoxy-D-arabino-heptonate 7-phosphate -> 3-Dehydroquinate + phosphate  (cytosol)
   Genes: 469617.3.peg.2442

5. 3-dehydroquinate dehydratase, irreversible, EC 4.2.1.10
   3-Dehydroquinate -> 3-Dehydroshikimate + H2O  (cytosol)
   Genes: 469617.3.peg.2044

6. shikimate dehydrogenase, EC 1.1.1.25
   3-Dehydroshikimate + H+ + NADPH <-> NADP+ + Shikimate  (cytosol)
   Genes: 469617.3.peg.2043

7. shikimate kinase, EC 2.7.1.71
   ATP + Shikimate -> ADP + H+ + Shikimate 5-phosphate  (cytosol)
   Genes: 469617.3.2236_1.peg

8. 3-phosphoshikimate 1-carboxyvinyltransferase, EC 2.5.1.19
   Phosphoenolpyruvate + Shikimate 5-phosphate <-> 5-O-(1-Carboxyvinyl)-3-phosphoshikimate + phosphate  (cytosol)
   Genes: 469617.3.2445_6.peg

9. chorismate synthase, EC 4.2.3.5
   5-O-(1-Carboxyvinyl)-3-phosphoshikimate -> chorismate + phosphate  (cytosol)
   Genes: 469617.3.2443_9.peg

10. chorismate mutase, EC 5.4.99.5
   chorismate -> Prephenate  (cytosol)
   Genes: 469617.3.2441_10_13.peg

11. L-arogenate:2-oxoglutarate aminotransferase, EC 2.6.1.57
   L-Arogenate + Oxaloacetate <-> L-aspartate + Prephenate  (cytosol)
   Genes: 469617.3.1224_21.peg or 469617.3.1702_21.peg or 469617.3.1860_21.peg or 469617.3.2633_16_21.peg or 469617.3.2633_16_21.peg or 469617.3.3007_21.peg or 469617.3.3046_21.peg or 469617.3.581_21.peg or 469617.3.848_21.peg

12. prephenate dehydratase, EC 4.2.1.51
   H+ + Prephenate -> CO2 + H2O + keto-phenylpyruvate  (cytosol)
   Genes: 469617.3.2121_14.peg or 469617.3.2441_10_13.peg

Subsystem: Phenylalanine metabolism